bin_196 (David-Lee86/min-com-choc): peptidoglycan maturation (meso-diaminopimelate containing)
Organism: an organism or community that the file does not name
12 reactions and 30 genes.

reaction | equation | compartment | EC | gene rule | PMID
RXN-16649 | a nascent peptidoglycan with (L-alanyl-γ-D-glutamyl-meso-2,6-diaminopimeloyl-D-alanyl-D-alanine) pentapeptide + H2O -> a nascent peptidoglycan with (L-alanyl-γ-D-glutamyl-meso-2,6-diaminopimeloyl-D-alanine) tetrapeptide + D-alanine | cytosol | - | (bin_196_contig33_2142_2495_+) or (bin_196_contig133_11702_11923_+) or (bin_196_contig133_10554_10841_+) or (bin_196_contig91_1038_1373_-) or (bin_196_contig133_11407_11691_+) or (bin_196_contig45_3630_3851_+) or (bin_196_contig33_1439_2131_+) or (bin_196_contig45_4181_4777_+) or (bin_196_contig133_10964_11167_+) or (bin_196_contig33_2419_2706_+) or (bin_196_contig9_2186_2407_-) or (bin_196_contig9_1683_2180_-) or (bin_196_contig33_1169_1396_+) or (bin_196_contig9_4858_5070_-) or (bin_196_contig36_9139_10407_+) or (bin_196_contig9_5839_5970_-) or (bin_196_contig9_1436_1651_-) or (bin_196_contig9_5089_5556_-) or (bin_196_contig45_3007_3435_+) or (bin_196_contig133_10094_10537_+) or (bin_196_contig33_938_1120_+) or (bin_196_contig91_667_909_-) or (bin_196_contig45_3887_4141_+) or (bin_196_contig9_6428_6556_-) or (bin_196_contig91_105_320_-) or (bin_196_contig33_2669_3052_+) or (bin_196_contig91_1468_1695_-) or (bin_196_contig133_12110_12328_+) | -
RXN-16660 | a nascent peptidoglycan with (L-alanyl-γ-D-glutamyl-meso-2,6-diaminopimeloyl-D-alanine) tetrapeptide + a peptidoglycan internal segment with (L-alanyl-γ-D-glutamyl-meso-2,6-diaminopimeloyl-D-alanine) tetrapeptide -> a nascent peptidoglycan with L,D cross links (meso-diaminopimelate containing) + D-alanine | cytosol | - | - | -
RXN-16690 | a nascent peptidoglycan with L,D cross links (meso-diaminopimelate containing) -> a mature peptidoglycan with L,D cross-links (meso-diaminopimelate containing) + di-trans,octa-cis-undecaprenyl diphosphate + H+ | cytosol | - | - | -
RXN-16665 | a nascent peptidoglycan with (L-alanyl-γ-D-glutamyl-meso-2,6-diaminopimeloyl-D-alanine) tetrapeptide + glycine -> a nascent peptidoglycan with (L-alanyl-γ-D-glutamyl-meso-2,6-diaminopimeloyl-glycine) tetrapeptide + D-alanine | cytosol | - | - | -
RXN-16691 | a nascent peptidoglycan with (L-alanyl-γ-D-glutamyl-meso-2,6-diaminopimeloyl-glycine) tetrapeptide -> a mature peptidoglycan with (L-alanyl-γ-D-glutamyl-meso-2,6-diaminopimeloyl-glycine) tetrapeptide + H+ + di-trans,octa-cis-undecaprenyl diphosphate | cytosol | - | - | -
RXN-16664 | a nascent peptidoglycan with (L-alanyl-γ-D-glutamyl-meso-2,6-diaminopimeloyl-D-alanine) tetrapeptide + H2O -> a nascent peptidoglycan with (L-alanyl-γ-D-glutamyl-meso-2,6-diaminopimelate) tripeptide + D-alanine | cytosol | - | - | -
RXN-16688 | a nascent peptidoglycan with (L-alanyl-γ-D-glutamyl-meso-2,6-diaminopimelate) tripeptide -> a mature peptidoglycan with (L-alanyl-γ-D-glutamyl-meso-2,6-diaminopimelate) tripeptide + di-trans,octa-cis-undecaprenyl diphosphate + H+ | cytosol | - | - | -
RXN-16687 | a nascent peptidoglycan with (L-alanyl-γ-D-glutamyl-meso-2,6-diaminopimeloyl-D-alanine) tetrapeptide -> a mature peptidoglycan (with L-alanyl-γ-D-glutamyl-meso-2,6-diaminopimeloyl-D-alanine tetrapeptide) + di-trans,octa-cis-undecaprenyl diphosphate + H+ | cytosol | - | - | -
peptidoglycan transpeptidase (Gram-negative bacteria) | a peptidoglycan internal segment with (L-alanyl-γ-D-glutamyl-meso-2,6-diaminopimeloyl-D-alanine) tetrapeptide + a nascent peptidoglycan with (L-alanyl-γ-D-glutamyl-meso-2,6-diaminopimeloyl-D-alanyl-D-alanine) pentapeptide -> a nascent peptidoglycan with D,D cross-links (meso-diaminopimelate containing) + D-alanine | cytosol | - | (bin_196_contig33_2142_2495_+) or (bin_196_contig133_11702_11923_+) or (bin_196_contig133_10554_10841_+) or (bin_196_contig91_1038_1373_-) or (bin_196_contig133_11407_11691_+) or (bin_196_contig45_3630_3851_+) or (bin_196_contig33_1439_2131_+) or (bin_196_contig45_4181_4777_+) or (bin_196_contig133_10964_11167_+) or (bin_196_contig33_2419_2706_+) or (bin_196_contig9_2186_2407_-) or (bin_196_contig9_1683_2180_-) or (bin_196_contig33_1169_1396_+) or (bin_196_contig9_4858_5070_-) or (bin_196_contig36_9139_10407_+) or (bin_196_contig9_5839_5970_-) or (bin_196_contig9_1436_1651_-) or (bin_196_contig9_5089_5556_-) or (bin_196_contig45_3007_3435_+) or (bin_196_contig133_10094_10537_+) or (bin_196_contig33_938_1120_+) or (bin_196_contig91_667_909_-) or (bin_196_contig45_3887_4141_+) or (bin_196_contig9_6428_6556_-) or (bin_196_contig91_105_320_-) or (bin_196_contig33_2669_3052_+) or (bin_196_contig91_1468_1695_-) or (bin_196_contig133_12110_12328_+) | -
RXN-16689 | a nascent peptidoglycan with D,D cross-links (meso-diaminopimelate containing) -> a mature peptidoglycan with D,D cross-links (meso-diaminopimelate containing) + di-trans,octa-cis-undecaprenyl diphosphate + H+ | cytosol | - | - | -
RXN-16685 | a nascent peptidoglycan with (L-alanyl-γ-D-glutamyl-meso-2,6-diaminopimeloyl-D-alanyl-D-alanine) pentapeptide -> a mature peptidoglycan with (L-alanyl-γ-D-glutamyl-meso-2,6-diaminopimeloyl-D-alanyl-D-alanine) pentapeptide + di-trans,octa-cis-undecaprenyl diphosphate + H+ | cytosol | - | - | -
RXN-16650 | a nascent peptidoglycan with (L-alanyl-γ-D-glutamyl-meso-2,6-diaminopimeloyl-D-alanyl-D-alanine) pentapeptide + β-D-GlcNAc-(1→4)-Mur2Ac(oyl-L-Ala-γ-D-Glu-DAP-D-Ala-D-Ala)-PP-Und -> a nascent peptidoglycan with (L-alanyl-γ-D-glutamyl-meso-2,6-diaminopimeloyl-D-alanyl-D-alanine) pentapeptide + di-trans,octa-cis-undecaprenyl diphosphate | cytosol | - | (bin_196_contig33_2142_2495_+) or (bin_196_contig45_3007_3435_+) or (bin_196_contig133_11702_11923_+) or (bin_196_contig33_2419_2706_+) or (bin_196_contig133_10964_11167_+) or (bin_196_contig133_10554_10841_+) or (bin_196_contig33_1169_1396_+) or (bin_196_contig33_2669_3052_+) or (bin_196_contig33_938_1120_+) or (bin_196_contig14_12730_12969_+) or (bin_196_contig14_12443_12700_+) or (bin_196_contig133_11407_11691_+) or (bin_196_contig45_3887_4141_+) or (bin_196_contig133_10094_10537_+) or (bin_196_contig45_3630_3851_+) or (bin_196_contig33_1439_2131_+) or (bin_196_contig45_4181_4777_+) or (bin_196_contig133_12110_12328_+) | -